1305734.0 (lanl/friendlyNets): Pantothenate and CoA biosynthesis
Organism: Polaromonas sp. EUR3 1.2.1
13 reactions and 14 genes.
The model file names no subsystems; reactions are grouped by the subsystem or pathway that their identifiers have in BiGG, VMH, KEGG or MetaCyc, so a group may be only a fragment of its pathway.

1. ATP:pantothenate 4'-phosphotransferase (rxn12510_c0), EC 2.7.1.33
   PAN + ATP => ADP + H+ + 4-phosphopantothenate  (cytosol)
   Genes: MCZ8256352.1

2. (R)-4'-Phosphopantothenate:L-cysteine ligase (rxn09177_c0), EC 6.3.2.5
   CTP + 4-phosphopantothenate + L-Cysteine => (R)-4'-Phosphopantothenoyl-L-cysteine + PPi + CMP + 2 H+  (cytosol)
   Genes: MCZ8255232.1 or MCZ8258058.1

3. N-[(R)-4'-Phosphopantothenoyl]-L-cysteine carboxy-lyase (rxn02341_c0), EC 4.1.1.36
   H+ + (R)-4'-Phosphopantothenoyl-L-cysteine => CO2 + Phosphopantetheine  (cytosol)
   Genes: MCZ8255232.1 or MCZ8258058.1

4. ATP:pantetheine-4'-phosphate adenylyltransferase (rxn02175_c0), EC 2.7.7.3
   Phosphopantetheine + ATP => PPi + Dephospho-CoA  (cytosol)
   Genes: MCZ8256078.1

5. ATP:dephospho-CoA 3'-phosphotransferase (rxn00100_c0), EC 2.7.1.24
   Dephospho-CoA + ATP => ADP + CoA + H+  (cytosol)
   Genes: MCZ8255566.1

6. (R)-4'-Phosphopantothenate:L-cysteine ligase (rxn12512_c0), EC 6.3.2.5, 6.3.2.51
   ATP + L-Cysteine + 4-phosphopantothenate => PPi + AMP + 2 H+ + (R)-4'-Phosphopantothenoyl-L-cysteine  (cytosol)
   Genes: MCZ8255232.1 or MCZ8258058.1

7. ATP:pantothenate 4'-phosphotransferase (rxn03047_c0), EC 2.7.1.33
   N-Pantothenoylcysteine + ATP => ADP + H+ + (R)-4'-Phosphopantothenoyl-L-cysteine  (cytosol)
   Genes: MCZ8256352.1

8. (R)-Pantoate:NADP+ 2-oxidoreductase (rxn01790_c0), EC 1.1.1.169
   Pantoate + NADP <=> 2-Dehydropantoate + NADPH + H+  (cytosol)
   Genes: MCZ8258280.1 or MCZ8258465.1 or MCZ8257801.1 or MCZ8255580.1 or MCZ8256614.1

9. 5,10-Methylenetetrahydrofolate:3-methyl-2-oxobutanoate hydroxymethyltransferase (rxn00912_c0), EC 2.1.2.11
   H2O + 3-Methyl-2-oxobutanoate + 5-10-Methylenetetrahydrofolate <=> Tetrahydrofolate + 2-Dehydropantoate  (cytosol)
   Genes: MCZ8254103.1

10. ATP:pantothenate 4'-phosphotransferase (rxn02128_c0), EC 2.7.1.33, 2.7.1.34
   Pantetheine + ATP => ADP + H+ + Phosphopantetheine  (cytosol)
   Genes: MCZ8256352.1

11. 2,3-Dihydroxy-3-methylbutanoate:NADP+ oxidoreductase (isomerizing) (rxn02186_c0), EC 1.1.1.86
   ALCTT + NADPH + H+ <=> NADP + 2,3-Dihydroxy-isovalerate  (cytosol)
   Genes: MCZ8256771.1

12. 2,3-Dihydroxy-3-methylbutanoate hydro-lyase (rxn00898_c0), EC 4.2.1.9
   2,3-Dihydroxy-isovalerate => 3-Methyl-2-oxobutanoate + H2O  (cytosol)
   Genes: MCZ8256166.1 or MCZ8256004.1

13. CoA:apo-[acyl-carrier-protein] pantetheinephosphotransferase (rxn06023_c0), EC 2.7.8.-, 2.7.8.7
   CoA + apo-ACP => Adenosine 3-5-bisphosphate + ACP  (cytosol)